One subsystem of Staphylococcus_aureus_subsp._aureus_N315_SEED_model (yw595/SEED), a genome-scale metabolic model of Staphylococcus aureus subsp. aureus N315: 6 reactions and 6 genes.

1. Thiamin hydrolase, EC 3.5.99.2
   H2O + Thiamin ⇌ H+ + Toxopyrimidine + 4-Methyl-5--2-hydroxyethyl-thiazole  (cytosol)
   Genes: peg.1964

2. ATP:4-amino-5-hydroxymethyl-2-methylpyrimidine 5-phosphotransferase, EC 2.7.1.49
   ATP + Toxopyrimidine ⇌ ADP + 4-Amino-5-phosphomethyl-2-methylpyrimidine  (cytosol)
   Genes: (peg.1963) or (peg.552)

3. ATP:4-amino-2-methyl-5-phosphomethylpyrimidine phosphotransferase, EC 2.7.4.7
   ATP + 4-Amino-5-phosphomethyl-2-methylpyrimidine ⇌ ADP + 4-Amino-2-methyl-5-diphosphomethylpyrimidine  (cytosol)
   Genes: (peg.1963) or (peg.552)

4. 2-Methyl-4-amino-5-hydroxymethylpyrimidine-diphosphate:4-methyl-5-, EC 2.5.1.3
   H+ + 4-Methyl-5--2-phosphoethyl-thiazole + 4-Amino-2-methyl-5-diphosphomethylpyrimidine ⇌ PPi + Thiamine phosphate  (cytosol)
   Genes: peg.1961

5. ATP:4-methyl-5-(2-hydroxyethyl)-thiazole 2-phosphotransferase, EC 2.7.1.50
   ATP + 4-Methyl-5--2-hydroxyethyl-thiazole ⇌ ADP + 4-Methyl-5--2-phosphoethyl-thiazole  (cytosol)
   Genes: peg.1962

6. ATP:thiamin pyrophosphotransferase, EC 2.7.6.2
   ATP + Thiamin ⇌ AMP + TPP  (cytosol)
   Genes: peg.1101

Subsystem: Thiamin biosynthesis